AGORA2 Cutibacterium acnes TypeIA2 P acn33: Glutathione metabolism
Organism: Cutibacterium acnes TypeIA2 P acn33
5 reactions and 9 genes.

1. Alanyl Aminopeptidase (Cys-Gly) (AMPTASECG), EC 3.4.11.1, 3.4.11.2, 3.4.11.23, 3.4.13.-, 3.4.13.18
   L-cysteinylglycine + H2O => L-cysteine + Glycine  (cytosol)
   Genes: (TIA2EST2_RS03300 or TIA2EST2_RS09025) or TIA2EST2_RS03460 or (TIA2EST2_RS10365 or TIA2EST2_RS10360) or (TIA2EST2_RS10365 or TIA2EST2_RS10360) or WP_002517848.1

2. Gamma-Glutamylcysteine Synthetase (GLUCYS), EC 6.3.2.2
   ATP + L-cysteine + L-glutamate => ADP + gamma-L-Glutamyl-L-cysteine + H+ + phosphate  (cytosol)

3. Glutathione Synthetase (GTHS), EC 6.3.2.3
   ATP + gamma-L-Glutamyl-L-cysteine + Glycine => ADP + Reduced glutathione + H+ + phosphate  (cytosol)

4. Gamma-glutamyltransferase (GGTA), EC 2.3.2.2
   L-cysteinylglycine + L-glutamate => Reduced glutathione + H2O  (cytosol)

5. trypanothione:hydroperoxide oxidoreductase (TPTHOR)
   N1,N8-Bis(glutathionyl)spermidine + Hydroperoxide <=> H2O + ROH + Trypanothione disulfide  (cytosol)
   Genes: WP_002524846.1 or WP_002515818.1 or WP_002514430.1

Genes: TIA2EST2_RS03300, TIA2EST2_RS09025, TIA2EST2_RS03460, TIA2EST2_RS10365, TIA2EST2_RS10360, WP_002517848.1, WP_002524846.1, WP_002515818.1, WP_002514430.1